4-hydroxybenzoate biosynthesis III (plants) in an organism or community that the file does not name
Subsystem of C_beijerinckii_791 (DriesClose/Validation-PaRMMoSaHN), a genome-scale metabolic model of an organism or community that the file does not name. It holds 39 reactions and 6 genes.

1. Succinyl-CoA:acetyl-CoA C-acyltransferase, EC 2.3.1.9, 2.3.1.16
   CoA + 3-Oxoadipyl-CoA -> Acetyl-CoA + Succinyl-CoA  (cytosol)
   Genes: HFBJIN_02335 or HFBJIN_18645

2. acetyl-CoA:propanoyl-CoA 2-C-acetyltransferase, EC 2.3.1.9, 2.3.1.16
   Acetyl-CoA + Propionyl-CoA <-> CoA + 2-Methylacetoacetyl-CoA  (cytosol)
   Genes: HFBJIN_02335 or HFBJIN_18645

3. butanoyl-CoA:acetyl-CoA C-butanoyltransferase, EC 2.3.1.9, 2.3.1.16
   Acetyl-CoA + Butyryl-CoA <-> CoA + 3-Oxohexanoyl-CoA  (cytosol)
   Genes: HFBJIN_02335 or HFBJIN_18645

4. (S)-Hydroxyhexanoyl-CoA:NAD+ oxidoreductase, EC 1.1.1.35
   NAD + (S)-Hydroxyhexanoyl-CoA <-> H+ + NADH + 3-Oxohexanoyl-CoA  (cytosol)
   Genes: HFBJIN_01740 or HFBJIN_05825 or HFBJIN_19555

5. Octanoyl-CoA:acetyl-CoA C-acyltransferase, EC 2.3.1.9, 2.3.1.16
   Acetyl-CoA + Octanoyl-CoA <-> CoA + 3-Oxodecanoyl-CoA  (cytosol)
   Genes: HFBJIN_02335 or HFBJIN_18645

6. (S)-Hydroxydecanoyl-CoA:NAD+ oxidoreductase, EC 1.1.1.35
   NAD + (S)-Hydroxydecanoyl-CoA <-> H+ + NADH + 3-Oxodecanoyl-CoA  (cytosol)
   Genes: HFBJIN_01740 or HFBJIN_05825 or HFBJIN_19555

7. myristoyl-CoA:acetylCoA C-myristoyltransferase, EC 2.3.1.9, 2.3.1.16
   Acetyl-CoA + Myristoyl-CoA <-> CoA + 3-Oxopalmitoyl-CoA  (cytosol)
   Genes: HFBJIN_02335 or HFBJIN_18645

8. (S)-3-Hydroxyhexadecanoyl-CoA:NAD+ oxidoreductase, EC 1.1.1.35
   NAD + (S)-3-Hydroxyhexadecanoyl-CoA <-> H+ + NADH + 3-Oxopalmitoyl-CoA  (cytosol)
   Genes: HFBJIN_01740 or HFBJIN_05825 or HFBJIN_19555

9. Decanoyl-CoA:acetyl-CoA C-acyltransferase, EC 2.3.1.9, 2.3.1.16
   Acetyl-CoA + Decanoyl-CoA <-> CoA + 3-Oxododecanoyl-CoA  (cytosol)
   Genes: HFBJIN_02335 or HFBJIN_18645

10. (S)-3-Hydroxydodecanoyl-CoA:NAD+ oxidoreductase, EC 1.1.1.35
   NAD + (S)-3-Hydroxydodecanoyl-CoA <-> H+ + NADH + 3-Oxododecanoyl-CoA  (cytosol)
   Genes: HFBJIN_01740 or HFBJIN_05825 or HFBJIN_19555

11. Hexanoyl-CoA:acetyl-CoA C-acyltransferase, EC 2.3.1.9, 2.3.1.16
   Acetyl-CoA + Hexanoyl-CoA <-> CoA + 3-Oxooctanoyl-CoA  (cytosol)
   Genes: HFBJIN_02335 or HFBJIN_18645

12. (S)-Hydroxyoctanoyl-CoA:NAD+ oxidoreductase, EC 1.1.1.35
   NAD + (S)-Hydroxyoctanoyl-CoA <-> H+ + NADH + 3-Oxooctanoyl-CoA  (cytosol)
   Genes: HFBJIN_01740 or HFBJIN_05825 or HFBJIN_19555

13. rxn03796, EC 2.3.1.9, 2.3.1.16
   CoA + Benzoyl acetyl-CoA <-> H+ + Acetyl-CoA + Benzoyl-CoA  (cytosol)
   Genes: HFBJIN_02335 or HFBJIN_18645

14. Acyl-CoA:acetyl-CoA C-acyltransferase, EC 2.3.1.9, 2.3.1.16
   Acetyl-CoA + Acyl-CoA <-> CoA + 3-Oxoacyl-CoA  (cytosol)
   Genes: HFBJIN_02335 or HFBJIN_18645

15. (3S)-3-Hydroxyacyl-CoA:NAD+ oxidoreductase, EC 1.1.1.35
   NAD + (S)-3-Hydroxyacyl-CoA <-> H+ + NADH + 3-Oxoacyl-CoA  (cytosol)
   Genes: HFBJIN_01740 or HFBJIN_05825 or HFBJIN_19555

16. Lauroyl-CoA:acetyl-CoA C-acyltransferase, EC 2.3.1.9, 2.3.1.16
   Acetyl-CoA + Lauroyl-CoA <-> CoA + 3-Oxotetradecanoyl-CoA  (cytosol)
   Genes: HFBJIN_02335 or HFBJIN_18645

17. (S)-3-Hydroxytetradecanoyl-CoA:NAD+ oxidoreductase, EC 1.1.1.35
   H+ + NADH + 3-Oxotetradecanoyl-CoA -> NAD + (S)-3-Hydroxytetradecanoyl-CoA  (cytosol)
   Genes: HFBJIN_01740 or HFBJIN_05825 or HFBJIN_19555

18. rxn07681, EC 2.3.1.9, 2.3.1.16
   Acetyl-CoA + OPC6-CoA <-> CoA + 3-Oxo-OPC8-CoA  (cytosol)
   Genes: HFBJIN_02335 or HFBJIN_18645

19. rxn07680, EC 1.1.1.35
   NAD + 3-Hydroxy-OPC8-CoA <-> H+ + NADH + 3-Oxo-OPC8-CoA  (cytosol)
   Genes: HFBJIN_01740 or HFBJIN_05825 or HFBJIN_19555

20. rxn07685, EC 2.3.1.9, 2.3.1.16
   Acetyl-CoA + OPC4-CoA <-> CoA + 3-Oxo-OPC6-CoA  (cytosol)
   Genes: HFBJIN_02335 or HFBJIN_18645

21. rxn07684, EC 1.1.1.35
   NAD + 3-Hydroxy-OPC6-CoA <-> H+ + NADH + 3-Oxo-OPC6-CoA  (cytosol)
   Genes: HFBJIN_01740 or HFBJIN_05825 or HFBJIN_19555

22. rxn07689, EC 2.3.1.9, 2.3.1.16
   Acetyl-CoA + (+)-7-Isojasmonic acid CoA <-> CoA + 3-Oxo-OPC4-CoA  (cytosol)
   Genes: HFBJIN_02335 or HFBJIN_18645

23. rxn07688, EC 1.1.1.35
   NAD + 3-Hydroxy-OPC4-CoA <-> H+ + NADH + 3-Oxo-OPC4-CoA  (cytosol)
   Genes: HFBJIN_01740 or HFBJIN_05825 or HFBJIN_19555

24. rxn07727, EC 2.3.1.9, 2.3.1.16
   Acetyl-CoA + (4Z,7Z,10Z,13Z,16Z,19Z)-Docosahexaenoyl-CoA <-> CoA + (6Z,9Z,12Z,15Z,18Z,21Z)-3-Oxotetracosahexa-6,9,12,15,18,21-enoyl-CoA  (cytosol)
   Genes: HFBJIN_02335 or HFBJIN_18645

25. rxn07743, EC 2.3.1.9, 2.3.1.16
   Acetyl-CoA + (4Z,7Z,10Z,13Z,16Z)-Docosapentaenoyl-CoA <-> CoA + (6Z,9Z,12Z,15Z,18Z)-3-Oxotetracosapenta-6,9,12,15,18-enoyl-CoA  (cytosol)
   Genes: HFBJIN_02335 or HFBJIN_18645

26. 7-methyl-3-oxo-6-octenoyl-CoA:acetyl-CoA C-acyltransferase, EC 2.3.1.9, 2.3.1.16
   CoA + 7-Methyl-3-oxo-6-octenoyl-CoA <-> Acetyl-CoA + 5-Methylhex-4-enoyl-CoA  (cytosol)
   Genes: HFBJIN_02335 or HFBJIN_18645

27. 3-methylcrotonyl-CoA:acetyl-CoA C-acyltransferase, EC 2.3.1.9, 2.3.1.16
   CoA + 5-Methyl-3-oxo-4-hexenoyl-CoA <-> H+ + Acetyl-CoA + Dimethylacryloyl-CoA  (cytosol)
   Genes: HFBJIN_02335 or HFBJIN_18645

28. (S)-3-Hydroxybutanoyl-CoA:NAD+ oxidoreductase, EC 1.1.1.35
   NAD + (S)-3-Hydroxybutyryl-CoA <-> H+ + NADH + Acetoacetyl-CoA  (cytosol)
   Genes: HFBJIN_01740 or HFBJIN_19555

29. Ferulate:CoA ligase (AMP-forming), EC 6.2.1.34
   ATP + CoA + Ferulate -> PPi + H+ + AMP + Feruloyl-CoA  (cytosol)
   Genes: HFBJIN_10905

30. 3alpha,7alpha,24-trihydroxy-5beta-cholestanoyl-CoA:NAD+ oxidoreductase, EC 1.1.1.35
   NAD + 3alpha,7alpha,24-Trihydroxy-5beta-cholestanoyl-CoA <-> H+ + NADH + 3alpha,7alpha-Dihydroxy-5beta-24-oxocholestanoyl-CoA  (cytosol)
   Genes: HFBJIN_01740 or HFBJIN_19555

31. acetyl-CoA C-acyltransferase, putative / 3-ketoacyl-CoA thiolase, putative, EC 2.3.1.9, 2.3.1.16
   CoA + 3alpha,7alpha-Dihydroxy-5beta-24-oxocholestanoyl-CoA -> Propionyl-CoA + Chenodeoxyglycocholoyl-CoA  (cytosol)
   Genes: HFBJIN_02335 or HFBJIN_18645

32. 3alpha,7alpha,12alpha,24-tetrahydroxy-5beta-cholestanoyl-CoA:NAD+ oxidoreductase, EC 1.1.1.35
   NAD + 3alpha,7alpha,12alpha,24-Tetrahydroxy-5beta-cholestanoyl-CoA <-> H+ + NADH + 3alpha,7alpha,12alpha-Trihydroxy-5beta-24-oxocholestanoyl-CoA  (cytosol)
   Genes: HFBJIN_01740 or HFBJIN_19555

33. 3alpha,7alpha,12alpha,24-tetrahydroxy-5beta-cholestanoyl-CoA:NAD+ oxidoreductase, EC 1.1.1.35
   NAD + (24R,25R)-3alpha,7alpha,12alpha,24-Tetrahydroxy-5beta-cholestan-26- oyl-CoA <-> H+ + NADH + 3alpha,7alpha,12alpha-Trihydroxy-5beta-24-oxocholestanoyl-CoA  (cytosol)
   Genes: HFBJIN_01740 or HFBJIN_19555

34. (3S)-3-Hydroxyacyl-CoA:NAD+ oxidoreductase, EC 1.1.1.35
   NAD + (Hydroxymethylphenyl)succinyl-CoA <-> H+ + NADH + Benzoylsuccinyl-CoA  (cytosol)
   Genes: HFBJIN_01740 or HFBJIN_19555

35. (S)-3-hydroxyacyl-CoA:NAD+ oxidoreductase, EC 1.1.1.35
   H+ + NADH + 3-Oxoadipyl-CoA -> NAD + (3S)-3-Hydroxyadipyl-CoA  (cytosol)
   Genes: HFBJIN_01740 or HFBJIN_19555

36. 3-hydroxy-5-methylhex-4-enoyl-CoA:NAD+ oxidoreductase, EC 1.1.1.35
   NAD + 3-Hydroxy-5-methylhex-4-enoyl-CoA <-> H+ + NADH + 5-Methyl-3-oxo-4-hexenoyl-CoA  (cytosol)
   Genes: HFBJIN_01740 or HFBJIN_19555

37. 3-hydroxyacyl-CoA dehydrogenase (3-oxooctadecanoyl-CoA), EC 1.1.1.35
   NAD + (S)-3-Hydroxyoctadecanoyl-CoA -> H+ + NADH + 3-Oxostearoyl-CoA  (cytosol)
   Genes: HFBJIN_01740 or HFBJIN_19555

38. 3-ketoacyl-CoA thiolase, EC 2.3.1.9, 2.3.1.16
   CoA + 3-Oxostearoyl-CoA -> H+ + Acetyl-CoA + Palmitoyl-CoA  (cytosol)
   Genes: HFBJIN_02335 or HFBJIN_18645

39. 3-Hydroxy-2-methylpropanoate:NAD+ oxidoreductase, EC 1.1.1.35
   NAD + (2R)-3-hydroxy-2-methylpropanoate <-> H+ + NADH + (2S)-2-methyl-3-oxopropanoate  (cytosol)
   Genes: HFBJIN_01740 or HFBJIN_19555